Nicotinate and nicotinamide metabolism in Saccharomyces cerevisiae S288C
Subsystem of The Consensus Genome-Scale Metabolic Model of Yeast (hongzhonglu/digital_cell_course), a genome-scale metabolic model of Saccharomyces cerevisiae S288C. It holds 17 reactions and 18 genes.

- CMP + H2O → cytidine + phosphate in the cytoplasm. 5'-nucleotidase (CMP) (EC 3.1.3.-), encoded by PHM8 [YER037W] or SDT1 [YGL224C]. PMID 11934891, 23670538. KEGG R00511; MetaNetX MNXR102034.
- H2O + UMP → phosphate + uridine in the cytoplasm. 5'-nucleotidase (UMP) (EC 3.1.3.-), encoded by PHM8 [YER037W] or SDT1 [YGL224C]. PMID 11934891, 23670538. KEGG R00963; MetaNetX MNXR102032.
- ATP + NAD → ADP + H+ + NADP(+) in the cytoplasm. NAD kinase (EC 2.7.1.23, 2.7.1.86), encoded by YEF1 [YEL041W] or UTR1 [YJR049C]. PMID 15978040. KEGG R00104; MetaNetX MNXR101882.
- ATP + NAD → ADP + H+ + NADP(+) in the mitochondrion. NAD kinase (EC 2.7.1.23, 2.7.1.86), encoded by YEF1 [YEL041W] or UTR1 [YJR049C] or POS5 [YPL188W]. PMID 15978040. KEGG R00104; MetaNetX MNXR101882.
- H2O + NAD → ADP-ribose + H+ + nicotinamide in the nucleus. NAD nucleosidase nuclear (EC 3.5.1.-), encoded by SIR2 [YDL042C] or HST4 [YDR191W] or HST1 [YOL068C] or HST3 [YOR025W] or HST2 [YPL015C]. PMID 17482543. KEGG R00102; MetaNetX MNXR101888.
- ATP + deamido-NAD(+) + H2O + L-glutamine ⇌ AMP + diphosphate + H+ + L-glutamate + NAD in the nucleus. NAD synthase (EC 6.3.5.1), encoded by QNS1 [YHR074W]. PMID 12771147. KEGG R00257; MetaNetX MNXR97678.
- ATP + NADH → ADP + H+ + NADPH in the cytoplasm. NADH kinase (EC 2.7.1.23, 2.7.1.86), encoded by YEF1 [YEL041W] or UTR1 [YJR049C]. PMID 15978040. KEGG R00105; MetaNetX MNXR106390.
- ATP + NADH → ADP + H+ + NADPH in the mitochondrion. NADH kinase mitochondrial (EC 2.7.1.23, 2.7.1.86), encoded by YEF1 [YEL041W] or UTR1 [YJR049C] or POS5 [YPL188W]. PMID 15978040. KEGG R00105; MetaNetX MNXR106390.
- ATP + H+ + nicotinate + PRPP → ADP + diphosphate + nicotinic acid D-ribonucleotide + phosphate in the mitochondrion. NAPRtase (EC 6.3.4.21), encoded by NPT1 [YOR209C]. KEGG R01724; MetaNetX MNXR101909.
- H2O + nicotinamide → ammonium + nicotinate in the cytoplasm. nicotinamidase (EC 3.5.1.19), encoded by PNC1 [YGL037C]. KEGG R01268; MetaNetX MNXR101977.
- ATP + H+ + nicotinate + PRPP → ADP + diphosphate + nicotinic acid D-ribonucleotide + phosphate in the cytoplasm. NAPRtase (EC 6.3.4.21), encoded by NPT1 [YOR209C]. KEGG R01724; MetaNetX MNXR101909.
- ATP + H+ + nicotinic acid D-ribonucleotide → deamido-NAD(+) + diphosphate in the cytoplasm. nicotinate-nucleotide adenylyltransferase (EC 2.7.7.1, 2.7.7.18), encoded by NMA2 [YGR010W] or NMA1 [YLR328W]. PMID 15078171. KEGG R03005; MetaNetX MNXR101978.
- ATP + deamido-NAD(+) + H2O + L-glutamine → AMP + diphosphate + H+ + L-glutamate + NAD in the cytoplasm. NAD synthase (EC 6.3.5.1), encoded by QNS1 [YHR074W]. PMID 12771147. KEGG R00257; MetaNetX MNXR97678.
- nicotinamide + S-adenosyl-L-methionine → 1-methylnicotinamide + S-adenosyl-L-homocysteine in the cytoplasm. nicotinamide N-methyltransferase (EC 2.1.1.-), encoded by NNT1 [YLR285W]. PMID 12736687. KEGG R01269; MetaNetX MNXR101981.
- ATP + H+ + NMN → diphosphate + NAD in the cytoplasm. nicotinamide-nucleotide adenylyltransferase (EC 2.7.7.1, 2.7.7.18), encoded by POF1 [YCL047C] or NMA1 [YLR328W]. PMID 15078171. KEGG R00137; MetaNetX MNXR95841.
- ATP + H+ + NMN → diphosphate + NAD in the nucleus. nicotinamide-nucleotide adenylyltransferase (EC 2.7.7.1, 2.7.7.18), encoded by NMA2 [YGR010W] or NMA1 [YLR328W]. PMID 15078171. KEGG R00137; MetaNetX MNXR95841.
- 2 H+ + PRPP + quinolinate → CO2 + diphosphate + nicotinic acid D-ribonucleotide in the cytoplasm. nicotinate-nucleotide diphosphorylase (carboxylating) (EC 2.4.2.19), encoded by BNA6 [YFR047C]. KEGG R03348; MetaNetX MNXR101980.